One subsystem of Diaphorobacter-nitroreducens (paromita98/RECONSTRUCTION-OF-GENOME-SCALE-METABOLIC-MODEL), a genome-scale metabolic model of Diaphorobacter nitroreducens: 5 reactions and 4 genes.

reaction | equation | compartment | EC | gene rule | PMID
Isocitrate:NAD+ oxidoreductase (decarboxylating) | NAD + Isocitrate => CO2 + NADH + 2-Oxoglutarate | cytosol | 1.1.1.87, 1.1.1.286 | NZ_CP016278_1_191633_190542 or NZ_CP016278_1_432161_431091 | -
L-2-Aminoadipate:2-oxoglutarate aminotransferase | 2-Oxoglutarate + L-2-Aminoadipate <=> L-Glutamate + 2-Oxoadipate | cytosol | 2.6.1.39 | NZ_CP016278_1_255933_257099 or NZ_CP016278_1_3660834_3659749 | -
(1R,2S)-1-hydroxybutane-1,2,4-tricarboxylate:NAD+ oxidoreductase (decarboxylating) | NAD + Homoisocitrate => CO2 + NADH + 2-Oxoadipate | cytosol | 1.1.1.87, 1.1.1.286 | NZ_CP016278_1_191633_190542 or NZ_CP016278_1_432161_431091 | -
Isocitrate:NAD+ oxidoreductase (decarboxylating) | NAD + D-threo-Isocitric acid => CO2 + NADH + 2-Oxoglutarate | cytosol | 1.1.1.87, 1.1.1.286 | NZ_CP016278_1_191633_190542 or NZ_CP016278_1_432161_431091 | -
Isocitrate:NAD+ oxidoreductase (decarboxylating) | NAD + D-erythro-Isocitric acid => CO2 + NADH + 2-Oxoglutarate | cytosol | 1.1.1.87, 1.1.1.286 | NZ_CP016278_1_191633_190542 or NZ_CP016278_1_432161_431091 | -

Genes: NZ_CP016278_1_191633_190542, NZ_CP016278_1_432161_431091, NZ_CP016278_1_255933_257099, NZ_CP016278_1_3660834_3659749

Subsystem: L-lysine biosynthesis V